Path2Models BMID000000141418: Butanoate metabolism
Organism: Dehalococcoides ethenogenes (strain 195)
6 reactions and 12 genes.
The model assigns no subsystems; reactions are grouped by the KEGG pathway of their KEGG reaction, so a group may be only a fragment of its pathway. Arrows are two-way because the pipeline did not curate directions.

- H(+) + butanoyl-CoA + NADPH <-> butanal + CoA + NADP(+) in the intracellular. butanal:NADP+ oxidoreductase (CoA-acylating) (EC 1.2.1.10, 1.2.1.57), no gene assigned.
- H(+) + NADH(2-) + butanal <-> butan-1-ol + NAD(+) in the intracellular. R03544 (EC 1.1.1.-), no gene assigned.
- H(+) + butanal + NADPH <-> butan-1-ol + NADP(+) in the intracellular. R03545 (EC 1.1.1.-), no gene assigned.
- H(+) + CO(2) + reduced ferredoxin + acetyl-CoA(4-) <-> CoA + oxidized ferredoxin + pyruvate in the intracellular. pyruvate:ferredoxin 2-oxidoreductase (CoA-acetylating) (EC 1.2.7.-, 1.2.7.1), encoded by DET_RS03785 or DET_RS03790 or DET_RS03795 or porB or MetaCyc_GJNF_725_MONOMER or MetaCyc_GJNF_726_MONOMER or MetaCyc_GJNF_727_MONOMER or MetaCyc_GJNF_728_MONOMER.
- H(+) + 2 pyruvate <-> CO(2) + 2-acetyllactate in the intracellular. pyruvate:pyruvate acetaldehydetransferase (decarboxylating) (EC 2.2.1.6, 4.1.3.18), encoded by ilvN or ilvB or MetaCyc_GJNF_833_MONOMER or MetaCyc_GJNF_834_MONOMER.
- CoA + pyruvate <-> acetyl-CoA(4-) + formate in the intracellular. Acetyl-CoA:formate C-acetyltransferase (EC 1.97.1.4, 2.3.1.54), encoded by DET_RS03785 or DET_RS03790 or DET_RS03795 or porB.